KBase model GCF_000023465.1: Starch and sucrose metabolism
Organism: Zunongwangia profunda SM-A87
9 reactions and 18 genes.
The model file names no subsystems; reactions are grouped by the subsystem or pathway that their identifiers have in BiGG, VMH, KEGG or MetaCyc, so a group may be only a fragment of its pathway.

reaction | equation | compartment | EC | gene rule | PMID
maltose glucohydrolase | H2O + Maltose → 2 D-Glucose | cytosol | 3.2.1.20 | (ZPR_RS11840 and ZPR_RS13635 and ZPR_RS04930) or ZPR_RS22020 | -
alpha,alpha-Trehalose:orthophosphate beta-D-glucosyltransferase | Phosphate + TRHL ⇌ D-Glucose + beta-D-Glucose 1-phosphate | cytosol | 2.4.1.64 | ZPR_RS13380 | -
Maltose:phosphate 1-beta-D-glucosyltransferase | Phosphate + Maltose ⇌ D-Glucose + beta-D-Glucose 1-phosphate | cytosol | 2.4.1.8 | ZPR_RS13380 | -
alpha,alpha-Trehalose glucohydrolase | H2O + TRHL ⇌ 2 D-Glucose | cytosol | 3.2.1.28 | treF [ZPR_RS07825] | -
beta-D-Glucose 1-phosphate 1,6-phosphomutase | beta-D-Glucose 1-phosphate ⇌ beta-D-Glucose 6-phosphate | cytosol | 5.4.2.6 | pgmB [ZPR_RS13385] | -
cellobiose glucohydrolase | H2O + CELB → 2 beta-D-Glucose | cytosol | 3.2.1.21 | (xyl3A [ZPR_RS04890] and ZPR_RS14370 and bglX [ZPR_RS17475] and ZPR_RS12580 and ZPR_RS19720 and ZPR_RS07600 and ZPR_RS07610) or bglX [ZPR_RS16575] | -
Trehalose-6-phosphate phosphohydrolase | H2O + Trehalose 6-phosphate → Phosphate + TRHL | cytosol | 3.1.3.12 | otsB [ZPR_RS20370] and ZPR_RS11680 | -
Sucrose 6-phosphate fructohydrolase | H2O + 6-Phosphosucrose ⇌ D-glucose-6-phosphate + D-Fructose | cytosol | 3.2.1.26 | ZPR_RS15165 and ZPR_RS00715 | -
cellobiose glucohydrolase | H2O + CELB → 2 D-Glucose | cytosol | 3.2.1.21, 3.2.1.74 | xyl3A [ZPR_RS04890] and ZPR_RS14370 and bglX [ZPR_RS17475] and ZPR_RS12580 and ZPR_RS19720 and ZPR_RS07600 and ZPR_RS07610 | -